One subsystem of Path2Models BMID000000140429, a genome-scale metabolic model of Streptococcus pneumoniae (strain Hungary19A-6): 7 reactions and 7 genes.
The model assigns no subsystems; reactions are grouped by the KEGG pathway of their KEGG reaction, so a group may be only a fragment of its pathway. Arrows are two-way because the pipeline did not curate directions.

1. protoheme ferro-lyase (protoporphyrin-forming), EC 4.99.1.1
   2 H(+) + heme b <=> Fe(2+) + Protoporphyrin  (intracellular)
   Genes: SPH_1111 or MetaCyc_GHY0_1092_MONOMER
   KEGG R00310

2. protoporphyrinogen-IX:oxygen oxidoreductase, EC 1.3.3.4
   3 hydrogen peroxide + Protoporphyrin <=> protoporphyrinogen(2-) + 3 dioxygen  (intracellular)
   KEGG R03222

3. Coproporphyrinogen:oxygen oxidoreductase(decarboxylating), EC 1.3.3.3
   2 H(+) + dioxygen + coproporphyrinogen III(4-) <=> 2 CO(2) + 2 H2O + protoporphyrinogen(2-)  (intracellular)
   Genes: SPH_1540
   KEGG R03220

4. coproporphyrinogen-III:S-adenosyl-L-methionine oxidoreductase(decarboxylating), EC 1.3.99.22
   2 CO(2) + 2 5'-deoxyadenosine + protoporphyrinogen(2-) + 2 L-methionine zwitterion <=> 2 S-adenosyl-L-methionine + coproporphyrinogen III(4-)  (intracellular)
   Genes: SPH_1540 or MetaCyc_GHY0_1512_MONOMER
   KEGG R06895

5. Uroporphyrinogen-III carboxy-lyase, EC 4.1.1.37
   4 H(+) + uroporphyrinogen III(8-) <=> 4 CO(2) + coproporphyrinogen III(4-)  (intracellular)
   KEGG R03197

6. L-glutamate:tRNA(Glu) ligase (AMP-forming), EC 6.1.1.17, 6.1.1.24
   ATP + L-glutamate + tRNA(Glu) <=> diphosphate(3-) + AMP + L-glutamyl-tRNA(Glu)  (intracellular)
   Genes: SPH_2256 or MetaCyc_GHY0_2219_MONOMER
   KEGG R05578

7. R05225, EC 6.3.5.10
   4 H(+) + 4 ADP + adenosylcobyrate + 4 L-glutamate + 4 phosphate <=> adenosylcob(III)yrinate a,c-diamide + 4 H2O + 4 ATP + 4 L-glutamine zwitterion  (intracellular)
   Genes: MetaCyc_GHY0_1671_MONOMER
   KEGG R05225

Genes: SPH_1540, MetaCyc_GHY0_1512_MONOMER, SPH_1111, MetaCyc_GHY0_1092_MONOMER, SPH_2256, MetaCyc_GHY0_2219_MONOMER, MetaCyc_GHY0_1671_MONOMER

Subsystem: Porphyrin and chlorophyll metabolism